Metabolic pathways - Setaria italica (foxtail millet) (part 1 of 12)
KEGG pathway sita01100
Organism: Setaria italica (foxtail millet) (Eukaryotes > Plants > Monocots > Grass family)
The steps and any description are KEGG's general ones. This genome's genes are matched to them by orthology.
Class: Pathway map

Fatty acid biosynthesis, elongation (module M00083, complete in this genome)
1. Acetyl-[acyl-carrier protein] + Malonyl-[acyl-carrier protein] <=> Acetoacetyl-[acp]. Acetyl-[acyl-carrier protein] + Malonyl-[acyl-carrier protein] <=> Acetoacetyl-[acp] + CO2 + Acyl-carrier protein (R04355, EC 2.3.1.179). Catalysed by 3-oxoacyl-[acyl-carrier-protein] synthase II: 101763737, 101765105, 101765828, 101768198, 101777470, 101782136, 101783757.
2. Acetoacetyl-[acp] <=> (3R)-3-Hydroxybutanoyl-[acyl-carrier protein]. (3R)-3-Hydroxybutanoyl-[acyl-carrier protein] + NADP+ <=> Acetoacetyl-[acp] + NADPH + H+ (R04533, EC 1.1.1.100). Catalysed by 3-oxoacyl-[acyl-carrier protein] reductase: 101756226, 101767979, 101768031, 101768379, 101769408, 101774116, 101776165, 101776939, 101782879.
3. (3R)-3-Hydroxybutanoyl-[acyl-carrier protein] <=> But-2-enoyl-[acyl-carrier protein]. (3R)-3-Hydroxybutanoyl-[acyl-carrier protein] <=> But-2-enoyl-[acyl-carrier protein] + H2O (R04428, EC 4.2.1.59). Catalysed by 3-hydroxyacyl-[acyl-carrier-protein] dehydratase: 101766275.
4. But-2-enoyl-[acyl-carrier protein] <=> Butyryl-[acp]. Butyryl-[acp] + NAD+ <=> But-2-enoyl-[acyl-carrier protein] + NADH + H+ (R04429, EC 1.3.1.9). Catalysed by enoyl-[acyl-carrier protein] reductase I: 101763044, 101774372. Alternatively: Butyryl-[acp] + NADP+ <=> But-2-enoyl-[acyl-carrier protein] + NADPH + H+ (R04430, EC 1.3.1.10, 1.3.1.-). Catalysed by enoyl-[acyl-carrier protein] reductase I: 101763044, 101774372; mitochondrial enoyl-[acyl-carrier protein] reductase / trans-2-enoyl-CoA reductase: 101781160, 101781841.
5. Butyryl-[acp] + Malonyl-[acyl-carrier protein] <=> 3-Oxohexanoyl-[acp]. Butyryl-[acp] + Malonyl-[acyl-carrier protein] <=> 3-Oxohexanoyl-[acp] + CO2 + Acyl-carrier protein (R04952, EC 2.3.1.179). Catalysed by 3-oxoacyl-[acyl-carrier-protein] synthase II: 101763737, 101765105, 101765828, 101768198, 101777470, 101782136, 101783757.
6. 3-Oxohexanoyl-[acp] <=> (3R)-3-Hydroxyhexanoyl-[acyl-carrier protein]. (3R)-3-Hydroxyhexanoyl-[acyl-carrier protein] + NADP+ <=> 3-Oxohexanoyl-[acp] + NADPH + H+ (R04953, EC 1.1.1.100). Catalysed by 3-oxoacyl-[acyl-carrier protein] reductase: 101756226, 101767979, 101768031, 101768379, 101769408, 101774116, 101776165, 101776939, 101782879.
7. (3R)-3-Hydroxyhexanoyl-[acyl-carrier protein] <=> trans-Hex-2-enoyl-[acp]. (3R)-3-Hydroxyhexanoyl-[acyl-carrier protein] <=> trans-Hex-2-enoyl-[acp] + H2O (R04954, EC 4.2.1.59). Catalysed by 3-hydroxyacyl-[acyl-carrier-protein] dehydratase: 101766275.
8. trans-Hex-2-enoyl-[acp] <=> Hexanoyl-[acp]. Hexanoyl-[acp] + NAD+ <=> trans-Hex-2-enoyl-[acp] + NADH + H+ (R04955, EC 1.3.1.9). Catalysed by enoyl-[acyl-carrier protein] reductase I: 101763044, 101774372. Alternatively: Hexanoyl-[acp] + NADP+ <=> trans-Hex-2-enoyl-[acp] + NADPH + H+ (R04956, EC 1.3.1.10, 1.3.1.-). Catalysed by enoyl-[acyl-carrier protein] reductase I: 101763044, 101774372; mitochondrial enoyl-[acyl-carrier protein] reductase / trans-2-enoyl-CoA reductase: 101781160, 101781841.
9. Hexanoyl-[acp] + Malonyl-[acyl-carrier protein] <=> 3-Oxooctanoyl-[acp]. Hexanoyl-[acp] + Malonyl-[acyl-carrier protein] <=> 3-Oxooctanoyl-[acp] + CO2 + Acyl-carrier protein (R04957, EC 2.3.1.179). Catalysed by 3-oxoacyl-[acyl-carrier-protein] synthase II: 101763737, 101765105, 101765828, 101768198, 101777470, 101782136, 101783757.
10. 3-Oxooctanoyl-[acp] <=> (3R)-3-Hydroxyoctanoyl-[acyl-carrier protein]. (3R)-3-Hydroxyoctanoyl-[acyl-carrier protein] + NADP+ <=> 3-Oxooctanoyl-[acp] + NADPH + H+ (R04536, EC 1.1.1.100). Catalysed by 3-oxoacyl-[acyl-carrier protein] reductase: 101756226, 101767979, 101768031, 101768379, 101769408, 101774116, 101776165, 101776939, 101782879.
11. (3R)-3-Hydroxyoctanoyl-[acyl-carrier protein] <=> trans-Oct-2-enoyl-[acp]. (3R)-3-Hydroxyoctanoyl-[acyl-carrier protein] <=> trans-Oct-2-enoyl-[acp] + H2O (R04537, EC 4.2.1.59). Catalysed by 3-hydroxyacyl-[acyl-carrier-protein] dehydratase: 101766275.
12. trans-Oct-2-enoyl-[acp] <=> Octanoyl-[acp]. Octanoyl-[acp] + NAD+ <=> trans-Oct-2-enoyl-[acp] + NADH + H+ (R04958, EC 1.3.1.9). Catalysed by enoyl-[acyl-carrier protein] reductase I: 101763044, 101774372. Alternatively: Octanoyl-[acp] + NADP+ <=> trans-Oct-2-enoyl-[acp] + NADPH + H+ (R04959, EC 1.3.1.10, 1.3.1.-). Catalysed by enoyl-[acyl-carrier protein] reductase I: 101763044, 101774372; mitochondrial enoyl-[acyl-carrier protein] reductase / trans-2-enoyl-CoA reductase: 101781160, 101781841.
13. Octanoyl-[acp] + Malonyl-[acyl-carrier protein] <=> 3-Oxodecanoyl-[acp]. Octanoyl-[acp] + Malonyl-[acyl-carrier protein] <=> 3-Oxodecanoyl-[acp] + CO2 + Acyl-carrier protein (R04960, EC 2.3.1.179). Catalysed by 3-oxoacyl-[acyl-carrier-protein] synthase II: 101763737, 101765105, 101765828, 101768198, 101777470, 101782136, 101783757.
14. 3-Oxodecanoyl-[acp] <=> (3R)-3-Hydroxydecanoyl-[acyl-carrier protein]. (3R)-3-Hydroxydecanoyl-[acyl-carrier protein] + NADP+ <=> 3-Oxodecanoyl-[acp] + NADPH (R04534, EC 1.1.1.100). Catalysed by 3-oxoacyl-[acyl-carrier protein] reductase: 101756226, 101767979, 101768031, 101768379, 101769408, 101774116, 101776165, 101776939, 101782879.
15. (3R)-3-Hydroxydecanoyl-[acyl-carrier protein] <=> trans-Dec-2-enoyl-[acp]. (3R)-3-Hydroxydecanoyl-[acyl-carrier protein] <=> trans-Dec-2-enoyl-[acp] + H2O (R04535, EC 4.2.1.59). Catalysed by 3-hydroxyacyl-[acyl-carrier-protein] dehydratase: 101766275.
16. trans-Dec-2-enoyl-[acp] <=> Decanoyl-[acp]. Decanoyl-[acp] + NAD+ <=> trans-Dec-2-enoyl-[acp] + NADH + H+ (R04961, EC 1.3.1.9). Catalysed by enoyl-[acyl-carrier protein] reductase I: 101763044, 101774372. Alternatively: Decanoyl-[acp] + NADP+ <=> trans-Dec-2-enoyl-[acp] + NADPH + H+ (R04962, EC 1.3.1.10, 1.3.1.-). Catalysed by enoyl-[acyl-carrier protein] reductase I: 101763044, 101774372; mitochondrial enoyl-[acyl-carrier protein] reductase / trans-2-enoyl-CoA reductase: 101781160, 101781841.
17. Decanoyl-[acp] + Malonyl-[acyl-carrier protein] <=> 3-Oxododecanoyl-[acp]. Decanoyl-[acp] + Malonyl-[acyl-carrier protein] <=> 3-Oxododecanoyl-[acp] + CO2 + Acyl-carrier protein (R04963, EC 2.3.1.179). Catalysed by 3-oxoacyl-[acyl-carrier-protein] synthase II: 101763737, 101765105, 101765828, 101768198, 101777470, 101782136, 101783757.
18. 3-Oxododecanoyl-[acp] <=> (3R)-3-Hydroxydodecanoyl-[acyl-carrier protein]. (3R)-3-Hydroxydodecanoyl-[acyl-carrier protein] + NADP+ <=> 3-Oxododecanoyl-[acp] + NADPH + H+ (R04964, EC 1.1.1.100). Catalysed by 3-oxoacyl-[acyl-carrier protein] reductase: 101756226, 101767979, 101768031, 101768379, 101769408, 101774116, 101776165, 101776939, 101782879.
19. (3R)-3-Hydroxydodecanoyl-[acyl-carrier protein] <=> trans-Dodec-2-enoyl-[acp]. (3R)-3-Hydroxydodecanoyl-[acyl-carrier protein] <=> trans-Dodec-2-enoyl-[acp] + H2O (R04965, EC 4.2.1.59). Catalysed by 3-hydroxyacyl-[acyl-carrier-protein] dehydratase: 101766275.
20. trans-Dodec-2-enoyl-[acp] <=> Dodecanoyl-[acyl-carrier protein]. Dodecanoyl-[acyl-carrier protein] + NAD+ <=> trans-Dodec-2-enoyl-[acp] + NADH + H+ (R04724, EC 1.3.1.9). Catalysed by enoyl-[acyl-carrier protein] reductase I: 101763044, 101774372. Alternatively: Dodecanoyl-[acyl-carrier protein] + NADP+ <=> trans-Dodec-2-enoyl-[acp] + NADPH + H+ (R04725, EC 1.3.1.10, 1.3.1.-). Catalysed by enoyl-[acyl-carrier protein] reductase I: 101763044, 101774372; mitochondrial enoyl-[acyl-carrier protein] reductase / trans-2-enoyl-CoA reductase: 101781160, 101781841.
21. Dodecanoyl-[acyl-carrier protein] + Malonyl-[acyl-carrier protein] <=> 3-Oxotetradecanoyl-[acp]. Dodecanoyl-[acyl-carrier protein] + Malonyl-[acyl-carrier protein] <=> 3-Oxotetradecanoyl-[acp] + CO2 + Acyl-carrier protein (R04726, EC 2.3.1.179). Catalysed by 3-oxoacyl-[acyl-carrier-protein] synthase II: 101763737, 101765105, 101765828, 101768198, 101777470, 101782136, 101783757.
22. 3-Oxotetradecanoyl-[acp] <=> (3R)-3-Hydroxytetradecanoyl-[acyl-carrier protein]. (3R)-3-Hydroxytetradecanoyl-[acyl-carrier protein] + NADP+ <=> 3-Oxotetradecanoyl-[acp] + NADPH + H+ (R04566, EC 1.1.1.100). Catalysed by 3-oxoacyl-[acyl-carrier protein] reductase: 101756226, 101767979, 101768031, 101768379, 101769408, 101774116, 101776165, 101776939, 101782879.
23. (3R)-3-Hydroxytetradecanoyl-[acyl-carrier protein] <=> trans-Tetradec-2-enoyl-[acp]. (3R)-3-Hydroxytetradecanoyl-[acyl-carrier protein] <=> trans-Tetradec-2-enoyl-[acp] + H2O (R04568, EC 4.2.1.59). Catalysed by 3-hydroxyacyl-[acyl-carrier-protein] dehydratase: 101766275.
24. trans-Tetradec-2-enoyl-[acp] <=> Tetradecanoyl-[acp]. Tetradecanoyl-[acp] + NAD+ <=> trans-Tetradec-2-enoyl-[acp] + NADH + H+ (R04966, EC 1.3.1.9). Catalysed by enoyl-[acyl-carrier protein] reductase I: 101763044, 101774372. Alternatively: Tetradecanoyl-[acp] + NADP+ <=> trans-Tetradec-2-enoyl-[acp] + NADPH + H+ (R04967, EC 1.3.1.10, 1.3.1.-). Catalysed by enoyl-[acyl-carrier protein] reductase I: 101763044, 101774372; mitochondrial enoyl-[acyl-carrier protein] reductase / trans-2-enoyl-CoA reductase: 101781160, 101781841.
25. Tetradecanoyl-[acp] + Malonyl-[acyl-carrier protein] <=> 3-Oxohexadecanoyl-[acp]. Tetradecanoyl-[acp] + Malonyl-[acyl-carrier protein] <=> 3-Oxohexadecanoyl-[acp] + CO2 + Acyl-carrier protein (R04968, EC 2.3.1.179). Catalysed by 3-oxoacyl-[acyl-carrier-protein] synthase II: 101763737, 101765105, 101765828, 101768198, 101777470, 101782136, 101783757.
26. 3-Oxohexadecanoyl-[acp] <=> (3R)-3-Hydroxypalmitoyl-[acyl-carrier protein]. (3R)-3-Hydroxypalmitoyl-[acyl-carrier protein] + NADP+ <=> 3-Oxohexadecanoyl-[acp] + NADPH + H+ (R04543, EC 1.1.1.100). Catalysed by 3-oxoacyl-[acyl-carrier protein] reductase: 101756226, 101767979, 101768031, 101768379, 101769408, 101774116, 101776165, 101776939, 101782879.
27. (3R)-3-Hydroxypalmitoyl-[acyl-carrier protein] <=> trans-Hexadec-2-enoyl-[acp]. (3R)-3-Hydroxypalmitoyl-[acyl-carrier protein] <=> trans-Hexadec-2-enoyl-[acp] + H2O (R04544, EC 4.2.1.59). Catalysed by 3-hydroxyacyl-[acyl-carrier-protein] dehydratase: 101766275.
28. trans-Hexadec-2-enoyl-[acp] <=> Hexadecanoyl-[acp]. Hexadecanoyl-[acp] + NAD+ <=> trans-Hexadec-2-enoyl-[acp] + NADH + H+ (R04969, EC 1.3.1.9). Catalysed by enoyl-[acyl-carrier protein] reductase I: 101763044, 101774372. Alternatively: Hexadecanoyl-[acp] + NADP+ <=> trans-Hexadec-2-enoyl-[acp] + NADPH + H+ (R04970, EC 1.3.1.10, 1.3.1.-). Catalysed by enoyl-[acyl-carrier protein] reductase I: 101763044, 101774372; mitochondrial enoyl-[acyl-carrier protein] reductase / trans-2-enoyl-CoA reductase: 101781160, 101781841.

beta-Oxidation (module M00087, complete in this genome)
1. Palmitoyl-CoA <=> trans-Hexadec-2-enoyl-CoA. Palmitoyl-CoA + FAD <=> trans-Hexadec-2-enoyl-CoA + FADH2 (R01279, EC 1.3.3.6, 1.3.8.7). Catalysed by acyl-CoA oxidase: 101757959, 101761473, 101769443, 101773265, 101773857, 101774257, 101786184; acyl-CoA dehydrogenase: 101775070.
2. trans-Hexadec-2-enoyl-CoA <=> (S)-3-Hydroxyhexadecanoyl-CoA. (S)-3-Hydroxyhexadecanoyl-CoA <=> trans-Hexadec-2-enoyl-CoA + H2O (R04738, EC 4.2.1.17). Catalysed by enoyl-CoA hydratase: 101778931; enoyl-CoA hydratase/3-hydroxyacyl-CoA dehydrogenase: 101757736, 101758148, 101774575, 101777462.
3. (S)-3-Hydroxyhexadecanoyl-CoA <=> 3-Oxopalmitoyl-CoA. (S)-3-Hydroxyhexadecanoyl-CoA + NAD+ <=> 3-Oxopalmitoyl-CoA + NADH + H+ (R04737, EC 1.1.1.211, 1.1.1.35). Catalysed by enoyl-CoA hydratase/3-hydroxyacyl-CoA dehydrogenase: 101757736, 101758148, 101774575, 101777462.
4. 3-Oxopalmitoyl-CoA <=> Tetradecanoyl-CoA + Acetyl-CoA. Tetradecanoyl-CoA + Acetyl-CoA <=> CoA + 3-Oxopalmitoyl-CoA (R03991, EC 2.3.1.16). Catalysed by acetyl-CoA acyltransferase 1: 101762691, 101777905.
5. Tetradecanoyl-CoA <=> trans-Tetradec-2-enoyl-CoA. Tetradecanoyl-CoA + FAD <=> trans-Tetradec-2-enoyl-CoA + FADH2 (R03990, EC 1.3.3.6, 1.3.8.7). Catalysed by acyl-CoA oxidase: 101757959, 101761473, 101769443, 101773265, 101773857, 101774257, 101786184; acyl-CoA dehydrogenase: 101775070.
6. trans-Tetradec-2-enoyl-CoA <=> (S)-3-Hydroxytetradecanoyl-CoA. (S)-3-Hydroxytetradecanoyl-CoA <=> trans-Tetradec-2-enoyl-CoA + H2O (R04740, EC 4.2.1.17). Catalysed by enoyl-CoA hydratase: 101778931; enoyl-CoA hydratase/3-hydroxyacyl-CoA dehydrogenase: 101757736, 101758148, 101774575, 101777462.
7. (S)-3-Hydroxytetradecanoyl-CoA <=> 3-Oxotetradecanoyl-CoA. (S)-3-Hydroxytetradecanoyl-CoA + NAD+ <=> 3-Oxotetradecanoyl-CoA + NADH (R04739, EC 1.1.1.211, 1.1.1.35). Catalysed by enoyl-CoA hydratase/3-hydroxyacyl-CoA dehydrogenase: 101757736, 101758148, 101774575, 101777462.
8. 3-Oxotetradecanoyl-CoA <=> Lauroyl-CoA + Acetyl-CoA. Lauroyl-CoA + Acetyl-CoA <=> CoA + 3-Oxotetradecanoyl-CoA (R03858, EC 2.3.1.16). Catalysed by acetyl-CoA acyltransferase 1: 101762691, 101777905.
9. Lauroyl-CoA <=> 2-trans-Dodecenoyl-CoA. Lauroyl-CoA + FAD <=> 2-trans-Dodecenoyl-CoA + FADH2 (R03857, EC 1.3.3.6, 1.3.8.7). Catalysed by acyl-CoA oxidase: 101757959, 101761473, 101769443, 101773265, 101773857, 101774257, 101786184; acyl-CoA dehydrogenase: 101775070.
10. 2-trans-Dodecenoyl-CoA <=> (S)-3-Hydroxydodecanoyl-CoA. (S)-3-Hydroxydodecanoyl-CoA <=> 2-trans-Dodecenoyl-CoA + H2O (R04170, EC 4.2.1.17). Catalysed by enoyl-CoA hydratase: 101778931; enoyl-CoA hydratase/3-hydroxyacyl-CoA dehydrogenase: 101757736, 101758148, 101774575, 101777462.
11. (S)-3-Hydroxydodecanoyl-CoA <=> 3-Oxododecanoyl-CoA. (S)-3-Hydroxydodecanoyl-CoA + NAD+ <=> 3-Oxododecanoyl-CoA + NADH + H+ (R04741, EC 1.1.1.211, 1.1.1.35). Catalysed by enoyl-CoA hydratase/3-hydroxyacyl-CoA dehydrogenase: 101757736, 101758148, 101774575, 101777462.
12. 3-Oxododecanoyl-CoA <=> Decanoyl-CoA + Acetyl-CoA. Decanoyl-CoA + Acetyl-CoA <=> CoA + 3-Oxododecanoyl-CoA (R04742, EC 2.3.1.16). Catalysed by acetyl-CoA acyltransferase 1: 101762691, 101777905.
13. Decanoyl-CoA <=> trans-Dec-2-enoyl-CoA. Decanoyl-CoA + FAD <=> trans-Dec-2-enoyl-CoA + FADH2 (R04754, EC 1.3.3.6, 1.3.8.7). Catalysed by acyl-CoA oxidase: 101757959, 101761473, 101769443, 101773265, 101773857, 101774257, 101786184; acyl-CoA dehydrogenase: 101775070.
14. trans-Dec-2-enoyl-CoA <=> (S)-Hydroxydecanoyl-CoA. (S)-Hydroxydecanoyl-CoA <=> trans-Dec-2-enoyl-CoA + H2O (R04744, EC 4.2.1.17). Catalysed by enoyl-CoA hydratase: 101778931; enoyl-CoA hydratase/3-hydroxyacyl-CoA dehydrogenase: 101757736, 101758148, 101774575, 101777462.
15. (S)-Hydroxydecanoyl-CoA <=> 3-Oxodecanoyl-CoA. (S)-Hydroxydecanoyl-CoA + NAD+ <=> 3-Oxodecanoyl-CoA + NADH + H+ (R04743, EC 1.1.1.211, 1.1.1.35). Catalysed by enoyl-CoA hydratase/3-hydroxyacyl-CoA dehydrogenase: 101757736, 101758148, 101774575, 101777462.
16. 3-Oxodecanoyl-CoA <=> Octanoyl-CoA + Acetyl-CoA. Octanoyl-CoA + Acetyl-CoA <=> CoA + 3-Oxodecanoyl-CoA (R03778, EC 2.3.1.16). Catalysed by acetyl-CoA acyltransferase 1: 101762691, 101777905.
17. Octanoyl-CoA <=> trans-Oct-2-enoyl-CoA. Octanoyl-CoA + FAD <=> trans-Oct-2-enoyl-CoA + FADH2 (R03777, EC 1.3.3.6, 1.3.8.7). Catalysed by acyl-CoA oxidase: 101757959, 101761473, 101769443, 101773265, 101773857, 101774257, 101786184; acyl-CoA dehydrogenase: 101775070.
18. trans-Oct-2-enoyl-CoA <=> (S)-3-Hydroxyoctanoyl-CoA. (S)-3-Hydroxyoctanoyl-CoA <=> trans-Oct-2-enoyl-CoA + H2O (R04746, EC 4.2.1.17). Catalysed by enoyl-CoA hydratase: 101778931; enoyl-CoA hydratase/3-hydroxyacyl-CoA dehydrogenase: 101757736, 101758148, 101774575, 101777462.
19. (S)-3-Hydroxyoctanoyl-CoA <=> 3-Oxooctanoyl-CoA. (S)-3-Hydroxyoctanoyl-CoA + NAD+ <=> 3-Oxooctanoyl-CoA + NADH + H+ (R04745, EC 1.1.1.211, 1.1.1.35). Catalysed by enoyl-CoA hydratase/3-hydroxyacyl-CoA dehydrogenase: 101757736, 101758148, 101774575, 101777462.
20. 3-Oxooctanoyl-CoA <=> Hexanoyl-CoA + Acetyl-CoA. Hexanoyl-CoA + Acetyl-CoA <=> CoA + 3-Oxooctanoyl-CoA (R04747, EC 2.3.1.16). Catalysed by acetyl-CoA acyltransferase 1: 101762691, 101777905.
21. Hexanoyl-CoA <=> trans-Hex-2-enoyl-CoA. Hexanoyl-CoA + FAD <=> trans-Hex-2-enoyl-CoA + FADH2 (R04751, EC 1.3.3.6, 1.3.8.7). Catalysed by acyl-CoA oxidase: 101757959, 101761473, 101769443, 101773265, 101773857, 101774257, 101786184; acyl-CoA dehydrogenase: 101775070.
22. trans-Hex-2-enoyl-CoA <=> (S)-Hydroxyhexanoyl-CoA. (S)-Hydroxyhexanoyl-CoA <=> trans-Hex-2-enoyl-CoA + H2O (R04749, EC 4.2.1.17). Catalysed by enoyl-CoA hydratase: 101778931; enoyl-CoA hydratase/3-hydroxyacyl-CoA dehydrogenase: 101757736, 101758148, 101774575, 101777462.
23. (S)-Hydroxyhexanoyl-CoA <=> 3-Oxohexanoyl-CoA. (S)-Hydroxyhexanoyl-CoA + NAD+ <=> 3-Oxohexanoyl-CoA + NADH + H+ (R04748, EC 1.1.1.211, 1.1.1.35). Catalysed by enoyl-CoA hydratase/3-hydroxyacyl-CoA dehydrogenase: 101757736, 101758148, 101774575, 101777462.
24. 3-Oxohexanoyl-CoA <=> Butanoyl-CoA + Acetyl-CoA. Acetyl-CoA + Butanoyl-CoA <=> CoA + 3-Oxohexanoyl-CoA (R01177, EC 2.3.1.16, 2.3.1.9). Catalysed by acetyl-CoA C-acetyltransferase: 101752713, 101762107, 101771647; acetyl-CoA acyltransferase 1: 101762691, 101777905.
25. Butanoyl-CoA <=> Crotonoyl-CoA. Butanoyl-CoA + FAD <=> FADH2 + Crotonoyl-CoA (R01175, EC 1.3.3.6, 1.3.8.7). Catalysed by acyl-CoA oxidase: 101757959, 101761473, 101769443, 101773265, 101773857, 101774257, 101786184; acyl-CoA dehydrogenase: 101775070.
26. Crotonoyl-CoA <=> (S)-3-Hydroxybutanoyl-CoA. (S)-3-Hydroxybutanoyl-CoA <=> Crotonoyl-CoA + H2O (R03026, EC 4.2.1.17). Catalysed by enoyl-CoA hydratase: 101778931; enoyl-CoA hydratase/3-hydroxyacyl-CoA dehydrogenase: 101757736, 101758148, 101774575, 101777462.
27. (S)-3-Hydroxybutanoyl-CoA <=> Acetoacetyl-CoA. (S)-3-Hydroxybutanoyl-CoA + NAD+ <=> Acetoacetyl-CoA + NADH + H+ (R01975, EC 1.1.1.35). Catalysed by enoyl-CoA hydratase/3-hydroxyacyl-CoA dehydrogenase: 101757736, 101758148, 101774575, 101777462.
28. Acetoacetyl-CoA <=> Acetyl-CoA. 2 Acetyl-CoA <=> CoA + Acetoacetyl-CoA (R00238, EC 2.3.1.16, 2.3.1.9). Catalysed by acetyl-CoA C-acetyltransferase: 101752713, 101762107, 101771647; acetyl-CoA acyltransferase 1: 101762691, 101777905.

Phytosterol biosynthesis, squalene 2,3-epoxide => campesterol/sitosterol (module M00917, complete in this genome)
1. (S)-2,3-Epoxysqualene <=> Cycloartenol (R03200, EC 5.4.99.8). Catalysed by cycloartenol synthase: 101754363, 101755344.
2. Cycloartenol <=> 24-Methylidenecycloartanol. Cycloartenol + S-Adenosyl-L-methionine <=> 24-Methylidenecycloartanol + S-Adenosyl-L-homocysteine (R07481, EC 2.1.1.41). Catalysed by sterol 24-C-methyltransferase: 101753762, 101756008, 101780888.
3. 24-Methylidenecycloartanol <=> 3beta-Hydroxy-4beta,14alpha-dimethyl-9beta,19-cyclo-5alpha-ergost-24(24(1))-en-4alpha-carboxylate. 24-Methylidenecycloartanol + 6 Ferrocytochrome b5 + 3 Oxygen + 6 H+ <=> 3beta-Hydroxy-4beta,14alpha-dimethyl-9beta,19-cyclo-5alpha-ergost-24(24(1))-en-4alpha-carboxylate + 6 Ferricytochrome b5 + 4 H2O (R12377, EC 1.14.18.10). Catalysed by plant 4,4-dimethylsterol C-4alpha-methyl-monooxygenase: 101762442, 101770857.
4. 3beta-Hydroxy-4beta,14alpha-dimethyl-9beta,19-cyclo-5alpha-ergost-24(24(1))-en-4alpha-carboxylate <=> Cycloeucalenone. 3beta-Hydroxy-4beta,14alpha-dimethyl-9beta,19-cyclo-5alpha-ergost-24(24(1))-en-4alpha-carboxylate + NAD+ <=> Cycloeucalenone + NADH + CO2 + H+ (R12371, EC 1.1.1.418). Catalysed by plant 3beta-hydroxysteroid-4alpha-carboxylate 3-dehydrogenase: 101762396, 101776881, 101778928, 101779594, 101779992.
5. Cycloeucalenone <=> Cycloeucalenol. Reaction R12399. No gene is listed for this step.
6. Cycloeucalenol <=> Obtusifoliol (R03775, EC 5.5.1.9). Catalysed by cycloeucalenol cycloisomerase: 101757137.
7. Obtusifoliol <=> 4alpha-Methyl-5alpha-ergosta-8,14,24(28)-trien-3beta-ol. Obtusifoliol + 3 [Reduced NADPH---hemoprotein reductase] + 3 Oxygen <=> 4alpha-Methyl-5alpha-ergosta-8,14,24(28)-trien-3beta-ol + Formate + 3 [Oxidized NADPH---hemoprotein reductase] + 4 H2O (R05731, EC 1.14.14.154). Catalysed by sterol 14alpha-demethylase: 101767793, 101783068, 101783468, 101784673.
8. 4alpha-Methyl-5alpha-ergosta-8,14,24(28)-trien-3beta-ol <=> 4alpha-Methylfecosterol. 4alpha-Methyl-5alpha-ergosta-8,14,24(28)-trien-3beta-ol + NADPH + H+ <=> 4alpha-Methylfecosterol + NADP+ (R07483, EC 1.3.1.70). Catalysed by Delta14-sterol reductase: 101752761.
9. 4alpha-Methylfecosterol <=> 24-Methylenelophenol (R07484, EC 5.3.3.5). Catalysed by cholestenol Delta-isomerase: 101764347, 101767473, 101784609.
10. 24-Methylenelophenol <=> 24-Ethylidenelophenol. S-Adenosyl-L-methionine + 24-Methylenelophenol <=> S-Adenosyl-L-homocysteine + 24-Ethylidenelophenol (R05776, EC 2.1.1.143). Catalysed by 24-methylenesterol C-methyltransferase: 101761370.
11. 24-Ethylidenelophenol <=> 4alpha-Carboxy-stigmasta-7,24(24(1))-dien-3beta-ol. 24-Ethylidenelophenol + 6 Ferrocytochrome b5 + 3 Oxygen + 6 H+ <=> 4alpha-Carboxy-stigmasta-7,24(24(1))-dien-3beta-ol + 6 Ferricytochrome b5 + 4 H2O (R12379, EC 1.14.18.11). Catalysed by plant 4alpha-monomethylsterol monooxygenase: 101758336, 101761504.
12. 4alpha-Carboxy-stigmasta-7,24(24(1))-dien-3beta-ol <=> Avenastenone. 4alpha-Carboxy-stigmasta-7,24(24(1))-dien-3beta-ol + NAD+ <=> Avenastenone + NADH + CO2 + H+ (R12376, EC 1.1.1.418). Catalysed by plant 3beta-hydroxysteroid-4alpha-carboxylate 3-dehydrogenase: 101762396, 101776881, 101778928, 101779594, 101779992.
13. Avenastenone <=> Delta7-Avenasterol. Reaction R12401. No gene is listed for this step.
14. Delta7-Avenasterol <=> 5-Dehydroavenasterol. Delta7-Avenasterol + 2 Ferrocytochrome b5 + Oxygen + 2 H+ <=> 5-Dehydroavenasterol + 2 Ferricytochrome b5 + 2 H2O (R07486, EC 1.14.19.20). Catalysed by Delta7-sterol 5-desaturase: 101780951.
15. 5-Dehydroavenasterol <=> Isofucosterol (R07487, EC 1.3.1.21). Catalysed by 7-dehydrocholesterol reductase: 101767487.
16. Isofucosterol <=> beta-Sitosterol. Isofucosterol + NADPH + H+ <=> beta-Sitosterol + NADP+ (R07488, EC 1.3.1.-). Catalysed by Delta24-sterol reductase: 101752839, 101757042.
17. From the product of step 9: 24-Methylenelophenol <=> 3beta-Hydroxyergosta-7,24(24(1))-dien-4alpha-carboxylate. 24-Methylenelophenol + 6 Ferrocytochrome b5 + 3 Oxygen + 6 H+ <=> 3beta-Hydroxyergosta-7,24(24(1))-dien-4alpha-carboxylate + 6 Ferricytochrome b5 + 4 H2O (R12378, EC 1.14.18.11). Catalysed by plant 4alpha-monomethylsterol monooxygenase: 101758336, 101761504.
18. 3beta-Hydroxyergosta-7,24(24(1))-dien-4alpha-carboxylate <=> Episterone. 3beta-Hydroxyergosta-7,24(24(1))-dien-4alpha-carboxylate + NAD+ <=> Episterone + NADH + CO2 + H+ (R12375, EC 1.1.1.418). Catalysed by plant 3beta-hydroxysteroid-4alpha-carboxylate 3-dehydrogenase: 101762396, 101776881, 101778928, 101779594, 101779992.
19. Episterone <=> Episterol. Reaction R12400. No gene is listed for this step.
20. Episterol <=> 5-Dehydroepisterol. Episterol + 2 Ferrocytochrome b5 + Oxygen + 2 H+ <=> 5-Dehydroepisterol + 2 Ferricytochrome b5 + 2 H2O (R07491, EC 1.14.19.20). Catalysed by Delta7-sterol 5-desaturase: 101780951.
21. 5-Dehydroepisterol <=> 24-Methylenecholesterol (R07492, EC 1.3.1.21). Catalysed by 7-dehydrocholesterol reductase: 101767487.
22. 24-Methylenecholesterol <=> Campesterol. 24-Methylenecholesterol + NADPH + H+ <=> Campesterol + NADP+ (R07493, EC 1.3.1.-). Catalysed by Delta24-sterol reductase: 101752839, 101757042.

Jasmonic acid biosynthesis (module M00113, complete in this genome)
1. (9Z,12Z,15Z)-Octadecatrienoic acid <=> 13(S)-HPOT. (9Z,12Z,15Z)-Octadecatrienoic acid + Oxygen <=> 13(S)-HPOT (R07869, EC 1.13.11.12). Catalysed by lipoxygenase: 101772084, 101772546, 101778990, 101783519, 101784066, 101785224.
2. 13(S)-HPOT <=> (9Z,15Z)-(13S)-12,13-Epoxyoctadeca-9,11,15-trienoic acid. 13(S)-HPOT <=> (9Z,15Z)-(13S)-12,13-Epoxyoctadeca-9,11,15-trienoic acid + H2O (R07863, EC 4.2.1.92). Catalysed by hydroperoxide dehydratase: 101762057, 101782604, 101784451.
3. (9Z,15Z)-(13S)-12,13-Epoxyoctadeca-9,11,15-trienoic acid <=> (9S,13S,15Z)-12-Oxophyto-10,15-dienoate (R03402, EC 5.3.99.6). Catalysed by allene oxide cyclase: 101764321.
4. (9S,13S,15Z)-12-Oxophyto-10,15-dienoate <=> (9S,13S,15Z)-12-Oxo-10,11-dihydrophyto-15-enoate. (9S,13S,15Z)-12-Oxo-10,11-dihydrophyto-15-enoate + NADP+ <=> (9S,13S,15Z)-12-Oxophyto-10,15-dienoate + NADPH + H+ (R03401, EC 1.3.1.42). Catalysed by 12-oxophytodienoic acid reductase: 101756695, 101757370, 101757769, 101759156, 101760095, 101760590, 101762295, 101762697, 101763106, 101763510, 101763536, 101763914, 101763942, 101764189, 101764602, 101780587.
5. (9S,13S,15Z)-12-Oxo-10,11-dihydrophyto-15-enoate <=> OPC8-CoA. ATP + (9S,13S,15Z)-12-Oxo-10,11-dihydrophyto-15-enoate + CoA <=> AMP + Diphosphate + OPC8-CoA (R07887, EC 6.2.1.-). Catalysed by OPC-8:0 CoA ligase 1: 101765277, 101776359.
6. OPC8-CoA <=> trans-2-Enoyl-OPC8-CoA. OPC8-CoA + FAD <=> trans-2-Enoyl-OPC8-CoA + FADH2 (R07888, EC 1.3.3.6). Catalysed by acyl-CoA oxidase: 101757959, 101761473, 101769443, 101773265, 101773857, 101774257, 101786184.
7. trans-2-Enoyl-OPC8-CoA => 3-Oxo-OPC8-CoA. 3-Hydroxy-OPC8-CoA <=> trans-2-Enoyl-OPC8-CoA + H2O (R07889, EC 4.2.1.17). Catalysed by enoyl-CoA hydratase/3-hydroxyacyl-CoA dehydrogenase: 101757736, 101758148, 101774575, 101777462. Alternatively: 3-Hydroxy-OPC8-CoA + NAD+ <=> 3-Oxo-OPC8-CoA + NADH + H+ (R07890, EC 1.1.1.211, 1.1.1.35). Catalysed by enoyl-CoA hydratase/3-hydroxyacyl-CoA dehydrogenase: 101757736, 101758148, 101774575, 101777462.
8. 3-Oxo-OPC8-CoA <=> OPC6-CoA. OPC6-CoA + Acetyl-CoA <=> CoA + 3-Oxo-OPC8-CoA (R07891, EC 2.3.1.16). Catalysed by acetyl-CoA acyltransferase 1: 101762691, 101777905.
9. OPC6-CoA <=> trans-2-Enoyl-OPC6-CoA. OPC6-CoA + FAD <=> trans-2-Enoyl-OPC6-CoA + FADH2 (R07892, EC 1.3.3.6). Catalysed by acyl-CoA oxidase: 101757959, 101761473, 101769443, 101773265, 101773857, 101774257, 101786184.
10. trans-2-Enoyl-OPC6-CoA => 3-Oxo-OPC6-CoA. 3-Hydroxy-OPC6-CoA <=> trans-2-Enoyl-OPC6-CoA + H2O (R07893, EC 4.2.1.17). Catalysed by enoyl-CoA hydratase/3-hydroxyacyl-CoA dehydrogenase: 101757736, 101758148, 101774575, 101777462. Alternatively: 3-Hydroxy-OPC6-CoA + NAD+ <=> 3-Oxo-OPC6-CoA + NADH + H+ (R07894, EC 1.1.1.211, 1.1.1.35). Catalysed by enoyl-CoA hydratase/3-hydroxyacyl-CoA dehydrogenase: 101757736, 101758148, 101774575, 101777462.
11. 3-Oxo-OPC6-CoA <=> OPC4-CoA. OPC4-CoA + Acetyl-CoA <=> CoA + 3-Oxo-OPC6-CoA (R07895, EC 2.3.1.16). Catalysed by acetyl-CoA acyltransferase 1: 101762691, 101777905.
12. OPC4-CoA <=> trans-2-Enoyl-OPC4-CoA. OPC4-CoA + FAD <=> trans-2-Enoyl-OPC4-CoA + FADH2 (R07896, EC 1.3.3.6). Catalysed by acyl-CoA oxidase: 101757959, 101761473, 101769443, 101773265, 101773857, 101774257, 101786184.
13. trans-2-Enoyl-OPC4-CoA => 3-Oxo-OPC4-CoA. 3-Hydroxy-OPC4-CoA <=> trans-2-Enoyl-OPC4-CoA + H2O (R07897, EC 4.2.1.17). Catalysed by enoyl-CoA hydratase/3-hydroxyacyl-CoA dehydrogenase: 101757736, 101758148, 101774575, 101777462. Alternatively: 3-Hydroxy-OPC4-CoA + NAD+ <=> 3-Oxo-OPC4-CoA + NADH + H+ (R07898, EC 1.1.1.211, 1.1.1.35). Catalysed by enoyl-CoA hydratase/3-hydroxyacyl-CoA dehydrogenase: 101757736, 101758148, 101774575, 101777462.
14. 3-Oxo-OPC4-CoA <=> (+)-7-Isojasmonic acid CoA. (+)-7-Isojasmonic acid CoA + Acetyl-CoA <=> CoA + 3-Oxo-OPC4-CoA (R07899, EC 2.3.1.16). Catalysed by acetyl-CoA acyltransferase 1: 101762691, 101777905.
15. (+)-7-Isojasmonic acid CoA <=> (+)-7-Isojasmonic acid. Reaction R07902. No gene is listed for this step.

N-glycan precursor biosynthesis (module M00055, complete in this genome)
1. Dolichyl phosphate <=> N-Acetyl-D-glucosaminyldiphosphodolichol. UDP-N-acetyl-alpha-D-glucosamine + Dolichyl phosphate <=> UMP + N-Acetyl-D-glucosaminyldiphosphodolichol (R05969, EC 2.7.8.15). Catalysed by UDP-N-acetylglucosamine--dolichyl-phosphate N-acetylglucosaminephosphotransferase: 101775894.
2. N-Acetyl-D-glucosaminyldiphosphodolichol <=> N,N'-Chitobiosyldiphosphodolichol. UDP-N-acetyl-D-glucosamine + N-Acetyl-D-glucosaminyldiphosphodolichol <=> UDP + N,N'-Chitobiosyldiphosphodolichol (R05970, EC 2.4.1.141). Catalysed by beta-1,4-N-acetylglucosaminyltransferase: 101773690; beta-1,4-N-acetylglucosaminyltransferase: 101781640, 101786627.
3. N,N'-Chitobiosyldiphosphodolichol <=> (GlcNAc)2 (Man)1 (PP-Dol)1. GDP-D-mannose + N,N'-Chitobiosyldiphosphodolichol <=> GDP + G00003 (R05972, EC 2.4.1.142). Catalysed by beta-1,4-mannosyltransferase: 101780939.
4. (GlcNAc)2 (Man)1 (PP-Dol)1 <=> (GlcNAc)2 (Man)2 (PP-Dol)1. GDP-D-mannose + G00003 <=> GDP + G00004 (R05973, EC 2.4.1.132). Catalysed by alpha-1,3/alpha-1,6-mannosyltransferase: 101773290, 101779913, 101784521.
5. (GlcNAc)2 (Man)2 (PP-Dol)1 <=> (GlcNAc)2 (Man)3 (PP-Dol)1. GDP-D-mannose + G00004 <=> GDP + G00005 (R06238, EC 2.4.1.257). Catalysed by alpha-1,3/alpha-1,6-mannosyltransferase: 101773290, 101779913, 101784521.
6. (GlcNAc)2 (Man)3 (PP-Dol)1 <=> (GlcNAc)2 (Man)4 (PP-Dol)1. G00005 + GDP-D-mannose <=> G10526 + GDP (R06127, EC 2.4.1.131). Catalysed by alpha-1,2-mannosyltransferase: 101769051.
7. (GlcNAc)2 (Man)4 (PP-Dol)1 <=> (GlcNAc)2 (Man)5 (PP-Dol)1. G10526 + GDP-D-mannose <=> G00006 + GDP (R06128, EC 2.4.1.131). Catalysed by alpha-1,2-mannosyltransferase: 101769051.
8. (GlcNAc)2 (Man)5 (PP-Dol)1 <=> (GlcNAc)2 (Man)6 (PP-Dol)1. Dolichyl phosphate D-mannose + G00006 <=> Dolichyl phosphate + G10595 (R06258, EC 2.4.1.258). Catalysed by alpha-1,3-mannosyltransferase: 101768406.
9. (GlcNAc)2 (Man)6 (PP-Dol)1 <=> (GlcNAc)2 (Man)7 (PP-Dol)1. Dolichyl phosphate D-mannose + G10595 <=> Dolichyl phosphate + G10596 (R06259, EC 2.4.1.259). Catalysed by alpha-1,2-mannosyltransferase: 101765286.
10. (GlcNAc)2 (Man)7 (PP-Dol)1 <=> (GlcNAc)2 (Man)8 (PP-Dol)1. Dolichyl phosphate D-mannose + G10596 <=> Dolichyl phosphate + G10597 (R06260, EC 2.4.1.260). Catalysed by alpha-1,6-mannosyltransferase: 101755068.
11. (GlcNAc)2 (Man)8 (PP-Dol)1 <=> (GlcNAc)2 (Man)9 (PP-Dol)1. Dolichyl phosphate D-mannose + G10597 <=> Dolichyl phosphate + G00007 (R06261, EC 2.4.1.261). Catalysed by alpha-1,2-mannosyltransferase: 101765286.
12. From the substrate of step 1: Dolichyl phosphate <=> Dolichyl beta-D-glucosyl phosphate. UDP-glucose + Dolichyl phosphate <=> UDP + Dolichyl beta-D-glucosyl phosphate (R01005, EC 2.4.1.117). Catalysed by dolichyl-phosphate beta-glucosyltransferase: 101761730.
13. Dolichyl beta-D-glucosyl phosphate + (GlcNAc)2 (Man)9 (PP-Dol)1 <=> (Glc)1 (GlcNAc)2 (Man)9 (PP-Dol)1. Dolichyl D-glucosyl phosphate + G00007 <=> Dolichyl phosphate + G10598 (R06262, EC 2.4.1.267). Catalysed by alpha-1,3-glucosyltransferase: 101773240.
14. (Glc)1 (GlcNAc)2 (Man)9 (PP-Dol)1 <=> (Glc)2 (GlcNAc)2 (Man)9 (PP-Dol)1. Dolichyl D-glucosyl phosphate + G10598 <=> Dolichyl phosphate + G10599 (R06263, EC 2.4.1.265). Catalysed by alpha-1,3-glucosyltransferase: 101774641.
15. (Glc)2 (GlcNAc)2 (Man)9 (PP-Dol)1 <=> (Glc)3 (GlcNAc)2 (Man)9 (PP-Dol)1. Dolichyl D-glucosyl phosphate + G10599 <=> Dolichyl phosphate + G00008 (R06264, EC 2.4.1.256). Catalysed by alpha-1,2-glucosyltransferase: 101753177.

Monolignol biosynthesis, phenylalanine/tyrosine => monolignol (module M00039, complete in this genome)
1. L-Phenylalanine <=> trans-Cinnamate. L-Phenylalanine <=> trans-Cinnamate + Ammonia (R00697, EC 4.3.1.24, 4.3.1.25). Catalysed by phenylalanine ammonia-lyase: 101756700, 101780720, 101781123, 101781518, 101781925; phenylalanine/tyrosine ammonia-lyase: 101756300, 101766005, 101780319.
2. trans-Cinnamate <=> 4-Coumarate. trans-Cinnamate + [Reduced NADPH---hemoprotein reductase] + Oxygen <=> 4-Coumarate + [Oxidized NADPH---hemoprotein reductase] + H2O (R02253, EC 1.14.14.91). Catalysed by trans-cinnamate 4-monooxygenase: 101768416, 101773281.
3. New starting compound: L-Tyrosine <=> 4-Coumarate. L-Tyrosine <=> 4-Coumarate + Ammonia (R00737, EC 4.3.1.25). Catalysed by phenylalanine/tyrosine ammonia-lyase: 101756300, 101766005, 101780319.
4. 4-Coumarate <=> p-Coumaroyl-CoA. ATP + 4-Coumarate + CoA <=> AMP + Diphosphate + p-Coumaroyl-CoA (R01616, EC 6.2.1.12). Catalysed by 4-coumarate--CoA ligase: 101757683, 101762300, 101764384, 101766826, 101769243, 101769729, 101770138, 101773471, 101774168, 101775054, 101776033, 101776259, 101776596, 101780161, 101781346, 101781746.
